MetaCyc:ammonia assimilation cycle II in Arabidopsis thaliana
Subsystem of Model Exported from COBRA Toolbox (emilpaulitz/PCM), a genome-scale metabolic model of Arabidopsis thaliana. It holds 9 reactions and 9 genes.

reaction | equation | compartment | EC | gene rule | PMID
Gln synthetase | Adenosine 5-triphosphate + Glutamate + Ammonia + 1.52218 prot_Q8GXW5 -> Adenosine 5-diphosphate + Orthophosphate + Glutamine + H+, proton | chloroplast | 6.3.1.2 | GLN1;5 | -
L-glutamate:ferredoxin oxidoreductase (transaminating) | alpha-Ketoglutarate, 2-Oxoglutarate + Glutamine + 2 H+, proton + 2 Reduced ferredoxin + 0.360406 prot_Q9T0P4 -> 2 Glutamate + 2 Oxidized ferredoxin | chloroplast | 1.4.7.1 | GLU2 | -
Gln synthetase | Adenosine 5-triphosphate + Glutamate + Ammonia + 1.53392 prot_Q8LCE1 -> Adenosine 5-diphosphate + Orthophosphate + Glutamine + H+, proton | chloroplast | 6.3.1.2 | GSR2 | -
L-glutamate:ferredoxin oxidoreductase (transaminating) | alpha-Ketoglutarate, 2-Oxoglutarate + Glutamine + 2 H+, proton + 2 Reduced ferredoxin + 0.358378 prot_Q9ZNZ7 -> 2 Glutamate + 2 Oxidized ferredoxin | chloroplast | 1.4.7.1 | GLU1 | -
Gln synthetase | Adenosine 5-triphosphate + Glutamate + Ammonia + 1.50998 prot_Q9LVI8 -> Adenosine 5-diphosphate + Orthophosphate + Glutamine + H+, proton | chloroplast | 6.3.1.2 | GLN1.3 | -
L-glutamate:ferredoxin oxidoreductase (transaminating) | alpha-Ketoglutarate, 2-Oxoglutarate + Glutamine + 2 H+, proton + 2 Reduced ferredoxin + 0.490468 prot_Q9LV03 -> 2 Glutamate + 2 Oxidized ferredoxin | chloroplast | 1.4.7.1 | GLT1 | -
Gln synthetase | Adenosine 5-triphosphate + Glutamate + Ammonia + 1.52531 prot_Q9FMD9 -> Adenosine 5-diphosphate + Orthophosphate + Glutamine + H+, proton | chloroplast | 6.3.1.2 | GLN1;4 | -
Gln synthetase | Adenosine 5-triphosphate + Glutamate + Ammonia + 1.85489 prot_Q43127 -> Adenosine 5-diphosphate + Orthophosphate + Glutamine + H+, proton | chloroplast | 6.3.1.2 | GS2 | -
Gln synthetase | Adenosine 5-triphosphate + Glutamate + Ammonia + 1.53032 prot_Q56WN1 -> Adenosine 5-diphosphate + Orthophosphate + Glutamine + H+, proton | chloroplast | 6.3.1.2 | GSR 1 | -

Genes: GLN1;5, GSR2, GLN1.3, GLN1;4, GS2, GSR 1, GLU2, GLU1, GLT1